Purine synthesis in Blautia luti DSM 14534
Subsystem of AGORA2 Blautia luti DSM 14534, a genome-scale metabolic model of Blautia luti DSM 14534, version 2.01. It holds 11 reactions and 9 genes.

1. adenylsuccinate lyase (ADSL1r), EC 4.3.2.2
   N6-(1,2-Dicarboxyethyl)-AMP <=> AMP + Fumarate  (cytosol)
   Genes: Blautia_luti_DSM_14534.RAST.CDS.2739
   Rhea 16856; KEGG R01083; MetaNetX MNXR95493

2. adenylosuccinate lyase (ADSL2r), EC 4.3.2.2
   (S)-2-[5-Amino-1-(5-phospho-D-ribosyl)imidazole-4-carboxamido]succinate <=> 5-Amino-1-(5-Phospho-D-ribosyl)imidazole-4-carboxamide + Fumarate  (cytosol)
   Genes: Blautia_luti_DSM_14534.RAST.CDS.2739
   MetaNetX MNXR95494

3. Phosphoribosylaminoimidazolecarboxamide Formyltransferase (AICART), EC 2.1.2.3
   10-Formyltetrahydrofolate + 5-Amino-1-(5-Phospho-D-ribosyl)imidazole-4-carboxamide <=> 5-Formamido-1-(5-phospho-D-ribosyl)imidazole-4-carboxamide + 5,6,7,8-Tetrahydrofolate  (cytosol)
   Genes: Blautia_luti_DSM_14534.RAST.CDS.220 and Blautia_luti_DSM_14534.RAST.CDS.220
   Rhea 22195; KEGG R04560; MetaNetX MNXR95639

4. IMP Cyclohydrolase (IMPC), EC 2.1.2.3, 3.5.4.10
   H2O + IMP <=> 5-Formamido-1-(5-phospho-D-ribosyl)imidazole-4-carboxamide  (cytosol)
   Genes: Blautia_luti_DSM_14534.RAST.CDS.220 and Blautia_luti_DSM_14534.RAST.CDS.220
   Rhea 18448; KEGG R01127; MetaNetX MNXR100783

5. Glutamine Phosphoribosyldiphosphate Amidotransferase (GLUPRT), EC 2.4.2.14
   L-glutamine + H2O + 5-Phospho-alpha-D-ribose 1-diphosphate => L-glutamate + Diphosphate + 5-Phospho-beta-D-ribosylamine  (cytosol)
   Genes: Blautia_luti_DSM_14534.RAST.CDS.1858
   Rhea 14908; KEGG R01072; MetaNetX MNXR100287

6. phosphoribosylglycinamide synthetase (PRAGS), EC 6.3.4.13
   ATP + Glycine + 5-Phospho-beta-D-ribosylamine => ADP + N1-(5-Phospho-D-ribosyl)glycinamide + H+ + phosphate  (cytosol)
   Genes: Blautia_luti_DSM_14534.RAST.CDS.518
   MetaNetX MNXR69784

7. phosphoribosylglycinamide formyltransferase, irreversible (GARFTi), EC 2.1.2.2
   10-Formyltetrahydrofolate + N1-(5-Phospho-D-ribosyl)glycinamide => N2-Formyl-N1-(5-phospho-D-ribosyl)glycinamide + H+ + 5,6,7,8-Tetrahydrofolate  (cytosol)
   Genes: Blautia_luti_DSM_14534.RAST.CDS.519
   MetaNetX MNXR2551

8. Phosphoribosylformylglycinamidine Synthase (PRFGS), EC 6.3.5.3
   ATP + N2-Formyl-N1-(5-phospho-D-ribosyl)glycinamide + L-glutamine + H2O => ADP + 2-(Formamido)-N1-(5-phospho-D-ribosyl)acetamidine + L-glutamate + H+ + phosphate  (cytosol)
   Genes: Blautia_luti_DSM_14534.RAST.CDS.504 and unknown gene and Blautia_luti_DSM_14534.RAST.CDS.504
   MetaNetX MNXR103165

9. phosphoribosylaminoimidazole synthase (PRAIS), EC 6.3.3.1
   ATP + 2-(Formamido)-N1-(5-phospho-D-ribosyl)acetamidine => ADP + 5-amino-1-(5-phospho-D-ribosyl)imidazole + 2 H+ + phosphate  (cytosol)
   Genes: Blautia_luti_DSM_14534.RAST.CDS.520
   MetaNetX MNXR103157

10. Phosphoribosylaminoimidazole carboxylase (AIRC4), EC 4.1.1.21
   5-amino-1-(5-phospho-D-ribosyl)imidazole + ATP + Bicarbonate => 5-amino-1-(5-phospho-D-ribosyl)imidazole-4-carboxylate + ADP + H+ + phosphate  (cytosol)
   Genes: unknown gene and Blautia_luti_DSM_14534.RAST.CDS.521
   MetaNetX MNXR79878

11. phosphoribosylaminoimidazolesuccinocarboxamide synthase (PRASCSi), EC 6.3.2.6
   5-amino-1-(5-phospho-D-ribosyl)imidazole-4-carboxylate + L-aspartate + ATP => (S)-2-[5-Amino-1-(5-phospho-D-ribosyl)imidazole-4-carboxamido]succinate + ADP + H+ + phosphate  (cytosol)
   Genes: Blautia_luti_DSM_14534.RAST.CDS.2917
   MetaNetX MNXR103158